EMBL GEMs Kocuria palustris MU14 1: Glycolysis / Gluconeogenesis
Organism: Kocuria palustris MU14 1
19 reactions and 28 genes.
The model file names no subsystems; reactions are grouped by the subsystem or pathway that their identifiers have in BiGG, VMH, KEGG or MetaCyc, so a group may be only a fragment of its pathway.

reaction | equation | compartment | EC | gene rule | PMID
ALCD2y: Alcohol dehydrogenase (ethanol, NADP) | Ethanol + NADP+ <-> Acetaldehyde + H+ + NADPH | cytosol | 1.1.1.1, 1.1.1.184, 1.1.1.2 | WP_053447105.1 | -
ENO: Enolase | D-Glycerate 2-phosphate <-> H2O + Phosphoenolpyruvate | cytosol | 4.2.1.11 | WP_006215499.1 | -
PYK: Pyruvate kinase | ADP + H+ + Phosphoenolpyruvate -> ATP + Pyruvate | cytosol | 2.7.1.40 | pyk [WP_006213210_1] or JOE55_RS12150 [WP_024290704_1] | -
LDH_L: L-lactate dehydrogenase | L-Lactate + NAD+ <-> H+ + NADH + Pyruvate | cytosol | 1.1.1.27 | JOE55_RS06870 [WP_024289564_1] | -
FBA: Fructose-bisphosphate aldolase | D-Fructose 1,6-bisphosphate <-> Dihydroxyacetone phosphate + Glyceraldehyde 3-phosphate | cytosol | 4.1.2.13 | WP_053447991.1 | -
TPI: Triose-phosphate isomerase | Dihydroxyacetone phosphate <-> Glyceraldehyde 3-phosphate | cytosol | 5.3.1.1 | WP_053447374.1 | -
GAPD: Glyceraldehyde-3-phosphate dehydrogenase | Glyceraldehyde 3-phosphate + NAD+ + Phosphate <-> 3-Phospho-D-glyceroyl phosphate + H+ + NADH | cytosol | 1.2.1.59 | gap [WP_006213188_1] or WP_082330843.1 | -
PGK: Phosphoglycerate kinase | 3-Phospho-D-glycerate + ATP <-> 3-Phospho-D-glyceroyl phosphate + ADP | cytosol | 2.7.2.3 | WP_053447373.1 | -
FBP: Fructose-bisphosphatase | D-Fructose 1,6-bisphosphate + H2O -> D-Fructose 6-phosphate + Phosphate | cytosol | 3.1.3.11 | glpX [WP_006213404_1] or WP_053447134.1 | -
G6PI3: Glucose 6 phosphate isomerase | Beta D glucose 6 phosphate <-> D-Fructose 6-phosphate | cytosol | 5.3.1.9 | WP_053447378.1 | -
PGI: Glucose-6-phosphate isomerase | D-Glucose 6-phosphate <-> D-Fructose 6-phosphate | cytosol | 5.3.1.9 | WP_053447378.1 | -
GCCc: Glycine-cleavage complex | NAD+ + Dihydrolipolprotein -> H+ + NADH + Lipoylprotein | cytosol | 1.8.1.4 | lpdA [WP_006214864_1] or (WP_081609472.1 and WP_082331102.1) | -
PEPCK_re: PEPCK re | GTP + Oxaloacetate -> CO2 + GDP + Phosphoenolpyruvate | cytosol | 4.1.1.32 | WP_053447939.1 | -
PGM: Phosphoglycerate mutase | D-Glycerate 2-phosphate <-> 3-Phospho-D-glycerate | cytosol | 5.4.2.12 | WP_024289230.1 or WP_053446639.1 or WP_053446767.1 or WP_053446901.1 or WP_053447278.1 | -
GLBRAN2: 1,4-alpha-glucan branching enzyme (glycogen -> bglycogen) | Glycogen -> Branching glycogen | cytosol | 2.4.1.18 | WP_053446910.1 | -
GLDBRAN2: Glycogen debranching enzyme (bglycogen -> glycogen) | Branching glycogen -> Glycogen | cytosol | 2.4.1.18 | WP_053447812.1 | -
GLCP: Glycogen phosphorylase | Glycogen + Phosphate -> D-Glucose 1-phosphate | cytosol | - | WP_053446909.1 or WP_053446910.1 | -
GLGC: Glucose-1-phosphate adenylyltransferase | ATP + D-Glucose 1-phosphate + H+ -> ADPglucose + Diphosphate | cytosol | 2.7.7.27 | galU [WP_024289973_1] or WP_053448020.1 or WP_053448260.1 | -
GLCS1: Glycogen synthase (ADPGlc) | ADPglucose -> ADP + Glycogen + H+ | cytosol | 2.4.1.21 | - | -

Genes: WP_053447105.1, WP_006215499.1, WP_053447991.1, glpX, WP_053447134.1, WP_053447378.1, gap, WP_082330843.1, lpdA, WP_081609472.1, WP_082331102.1, WP_053446910.1, WP_053446909.1, WP_053447812.1, galU, WP_053448020.1, WP_053448260.1, JOE55_RS06870, WP_053447939.1, WP_053447373.1, WP_024289230.1, WP_053446639.1, WP_053446767.1, WP_053446901.1, WP_053447278.1, pyk, JOE55_RS12150, WP_053447374.1